One subsystem of AGORA2 Escherichia coli KTE98, a genome-scale metabolic model of Escherichia coli KTE98, version 2.01: 17 reactions and 25 genes.

1. 5aizc decarboxylase, EC 4.1.1.21
   5-amino-1-(5-phospho-D-ribosyl)imidazole-4-carboxylate + H+ → 5-amino-1-(5-phospho-D-ribosyl)imidazole + CO2  (cytosol)
   Genes: (A1WI_RS01520 and A1WI_RS01515) or A1WI_RS01515 or A1WI_RS01520

2. 5-Hydroxyisourate amidohydrolase
   5-Hydroxyisourate + H2O ⇌ 5-Hydroxy-2-oxo-4-ureido-2,5-dihydro-1H-imidazole-5-carboxylate + H+  (cytosol)
   Genes: WP_000126543.1 or A1WI_RS08665

3. Adenosine Deaminase, EC 3.5.4.4
   Adenosine + H2O + H+ → Inosine + Ammonium  (cytosol)
   Genes: A1WI_RS05955 or WP_000567514.1

4. Purine-Nucleoside Phosphorylase (Inosine), EC 2.4.2.1, 2.4.2.15
   Inosine + phosphate ⇌ Hypoxanthine + alpha-D-Ribose 1-phosphate  (cytosol)
   Genes: A1WI_RS21575 or A1WI_RS10835 or (WP_000224879.1 or WP_000283882.1)

5. Purine-Nucleoside Phosphorylase (Deoxyinosine), EC 2.4.2.1, 2.4.2.4
   Deoxyinosine + phosphate ⇌ 2-Deoxy-D-ribose 1-phosphate + Hypoxanthine  (cytosol)
   Genes: A1WI_RS21575 or A1WI_RS10835 or (WP_000224879.1 or WP_000283882.1)

6. Purine-Nucleoside Phosphorylase (Deoxyadenosine), EC 2.4.2.1
   2-deoxyadenosine + phosphate ⇌ 2-Deoxy-D-ribose 1-phosphate + Adenine  (cytosol)
   Genes: A1WI_RS21575 or A1WI_RS10835 or (WP_000224879.1 or WP_000283882.1)

7. Purine-Nucleoside Phosphorylase (Deoxyguanosine), EC 2.4.2.1, 2.4.2.4
   Deoxyguanosine + phosphate ⇌ 2-Deoxy-D-ribose 1-phosphate + Guanine  (cytosol)
   Genes: A1WI_RS21575 or A1WI_RS10835 or (WP_000224879.1 or WP_000283882.1)

8. Guanine Deaminase, EC 3.5.4.3
   Guanine + H2O + H+ → Ammonium + Xanthine  (cytosol)
   Genes: (WP_016242984.1 or A1WI_RS13255) or (WP_000567514.1 or A1WI_RS05955)

9. Xanthine phosphoribosyltransferase, reversible, EC 2.4.2.22, 2.4.2.8
   Diphosphate + Xanthosine 5-phosphate ⇌ 5-Phospho-alpha-D-ribose 1-diphosphate + Xanthine  (cytosol)
   Genes: A1WI_RS20770 or A1WI_RS00165 or WP_001291990.1

10. Xanthine:NAD+ Oxidoreductase, EC 1.17.1.4
   H2O + NAD+ + Xanthine → H+ + NADH + Urate  (cytosol)
   Genes: A1WI_RS13170 and A1WI_RS13175 and A1WI_RS13180

11. Purine-Nucleoside Phosphorylase (Guanosine), EC 2.4.2.1, 2.4.2.15
   Guanosine + phosphate ⇌ Guanine + alpha-D-Ribose 1-phosphate  (cytosol)
   Genes: A1WI_RS21575 or A1WI_RS10835 or (WP_000224879.1 or WP_000283882.1)

12. Purine nucleoside:orthophosphate ribosyltransferase
   Nebularine + phosphate ⇌ Purine + alpha-D-Ribose 1-phosphate  (cytosol)
   Genes: WP_000283882.1 or WP_000224879.1

13. adenosine hydrolase, EC 3.2.2.8
   Adenosine + H2O → Adenine + D-ribose  (cytosol)
   Genes: A1WI_RS09680 or A1WI_RS21330

14. allantoinase, EC 3.5.2.5
   Allantoin + H2O → allantoate + H+  (cytosol)
   Genes: A1WI_RS01470

15. 5-Nucleotidase (IMP), EC 3.1.3.5, 3.1.3.99
   H2O + IMP → Inosine + phosphate  (cytosol)
   Genes: A1WI_RS01310 or A1WI_RS19335

16. ureidoglycolate dehydrogenase, EC 1.1.1.154
   NAD+ + (-)-Ureidoglycolate → H+ + NADH + Oxalureate  (cytosol)
   Genes: (A1WI_RS01490 or WP_016242942.1) or (A1WI_RS01490 or WP_016242942.1)

17. (S)-urdglyc[c]:nad[c]P+ oxidoreductase, EC 1.1.1.154
   NADP+ + (-)-Ureidoglycolate ⇌ H+ + NADPH + Oxalureate  (cytosol)
   Genes: (WP_016242942.1 or A1WI_RS01490) or (A1WI_RS01490 or WP_016242942.1)

Subsystem: Purine catabolism